SRR9222417.asm1 (Gibbons-Lab/2021_microbiome_course_data): Nucleotide Salvage Pathway
Organism: an organism or community that the file does not name
117 reactions and 59 genes.
The model file names no subsystems; reactions are grouped by the subsystem or pathway that their identifiers have in BiGG, VMH, KEGG or MetaCyc, so a group may be only a fragment of its pathway.

1. 2',3'-cyclic-nucleotide phosphodiesterase (UMP) (periplasm) (23PDE2pp), EC 3.1.4.16
   2',3'-Cyclic UMP + H2O -> 3 UMP + H+  (periplasm)
   Genes: k141_35_21

2. 3'-nucleotidase (UMP) (periplasm) (3NTD2pp), EC 3.1.3.6
   3 UMP + H2O -> Phosphate + Uridine  (periplasm)
   Genes: k141_35_21 or k141_83_201

3. 2',3'-cyclic-nucleotide phosphodiesterase (CMP) (periplasm) (23PDE4pp), EC 3.1.4.16
   2',3'-Cyclic CMP + H2O -> 3 CMP + H+  (periplasm)
   Genes: k141_35_21

4. 3'-nucleotidase (CMP) (periplasm) (3NTD4pp), EC 3.1.3.6
   3 CMP + H2O -> Cytidine + Phosphate  (periplasm)
   Genes: k141_35_21 or k141_4_44 or k141_83_201

5. 2',3'-cyclic-nucleotide phosphodiesterase (AMP) (periplasm) (23PDE7pp), EC 3.1.4.16
   2',3'-Cyclic AMP + H2O -> 3 AMP + H+  (periplasm)
   Genes: k141_35_21

6. 3'-nucleotidase (AMP) (periplasm) (3NTD7pp), EC 3.1.3.6
   3 AMP + H2O -> Adenosine + Phosphate  (periplasm)
   Genes: k141_35_21 or k141_4_44 or k141_83_201

7. 2',3'-cyclic-nucleotide phosphodiesterase (GMP) (periplasm) (23PDE9pp), EC 3.1.4.16
   2',3'-Cyclic GMP + H2O -> Guanosine 3 phosphate + H+  (periplasm)
   Genes: k141_35_21

8. 3'-nucleotidase (GMP) (periplasm) (3NTD9pp), EC 3.1.3.6
   Guanosine 3 phosphate + H2O -> Guanosine + Phosphate  (periplasm)
   Genes: k141_35_21 or k141_83_201

9. Adenylate kinase (ADK1), EC 2.7.4.3
   AMP + ATP <-> 2 ADP  (cytosol)
   Genes: k141_91_57

10. Adentylate kinase (GTP) (ADK3), EC 2.7.4.10, 2.7.4.4
   AMP + GTP <-> ADP + GDP  (cytosol)
   Genes: k141_83_121 or k141_91_57

11. Adenylate cyclase (ADNCYC), EC 4.6.1.1
   ATP -> CAMP + Diphosphate  (cytosol)
   Genes: k141_26_4

12. 3',5'-cyclic-nucleotide phosphodiesterase (PDE1), EC 3.1.4.17, 3.1.4.53
   CAMP + H2O -> AMP + H+  (cytosol)
   Genes: k141_19_27 or k141_46_62

13. ADPribose diphosphatase (ADPRDP), EC 3.6.1.13
   ADPribose + H2O -> AMP + 2 H+ + Alpha-D-Ribose 5-phosphate  (cytosol)
   Genes: k141_35_58 or k141_91_82

14. Ap4A synthetase (AP4AS), EC 2.7.7
   2 ATP + H+ -> P1,P4-Bis(5'-adenosyl) tetraphosphate + Diphosphate  (cytosol)
   Genes: k141_52_18

15. Ap4A hydrolase (AP4AH), EC 3.6.1.41
   P1,P4-Bis(5'-adenosyl) tetraphosphate + H2O -> 2 ADP + 2 H+  (cytosol)

16. ATP amine hydrolysis (spontaneous) (ATPHs), EC 3.5.4.17, 3.5.4.18
   ATP + H2O + H+ -> ITP + Ammonium  (cytosol)
   Genes: none (spontaneous)

17. Adentylate kinase (ITP) (ADK4)
   AMP + ITP <-> ADP + IDP  (cytosol)
   Genes: k141_91_57

18. Nucleoside-triphosphatase (ITP) (NTP10), EC 3.6.1.5
   H2O + ITP -> H+ + IDP + Phosphate  (cytosol)
   Genes: k141_83_135

19. Nucleoside triphosphate pyrophosphorylase (itp) (NTPP9), EC 3.6.1.-, 3.6.1.8, 3.6.1.9
   H2O + ITP -> H+ + IMP + Diphosphate  (cytosol)
   Genes: k141_0_12

20. 5'-nucleotidase (IMP) (NTD11), EC 3.1.3.5, 3.1.3.99
   H2O + IMP -> Inosine + Phosphate  (cytosol)
   Genes: k141_4_44 or k141_83_12 or k141_90_30

21. Purine-nucleoside phosphorylase (Inosine) (PUNP5), EC 2.4.2.1, 2.4.2.15
   Inosine + Phosphate <-> Hypoxanthine + Alpha-D-Ribose 1-phosphate  (cytosol)
   Genes: k141_83_70

22. Hypoxanthine phosphoribosyltransferase (Hypoxanthine) (HXPRT), EC 2.4.2.8
   Hypoxanthine + 5-Phospho-alpha-D-ribose 1-diphosphate -> IMP + Diphosphate  (cytosol)
   Genes: k141_19_117 or k141_91_98

23. Purine-nucleoside phosphorylase (Deoxyinosine) (PUNP6), EC 2.4.2.1, 2.4.2.4
   Deoxyinosine + Phosphate <-> 2-Deoxy-D-ribose 1-phosphate + Hypoxanthine  (cytosol)
   Genes: k141_83_70

24. Deoxyuridine phosphorylase (DURIPP), EC 2.4.2.1, 2.4.2.2, 2.4.2.3, 2.4.2.4
   Deoxyuridine + Phosphate <-> 2-Deoxy-D-ribose 1-phosphate + Uracil  (cytosol)
   Genes: k141_83_70 or k141_83_83

25. Purine-nucleoside phosphorylase (Deoxyadenosine) (PUNP2), EC 2.4.2.1
   Deoxyadenosine + Phosphate <-> 2-Deoxy-D-ribose 1-phosphate + Adenine  (cytosol)
   Genes: k141_83_70

26. Purine-nucleoside phosphorylase (Deoxyguanosine) (PUNP4), EC 2.4.2.1, 2.4.2.4
   Deoxyguanosine + Phosphate <-> 2-Deoxy-D-ribose 1-phosphate + Guanine  (cytosol)
   Genes: k141_83_70

27. Thymidine phosphorylase (TMDPP), EC 2.4.2.2, 2.4.2.4
   Phosphate + Thymidine <-> 2-Deoxy-D-ribose 1-phosphate + Thymine  (cytosol)
   Genes: k141_83_83

28. Guanine deaminase (GUAD), EC 3.5.4.3
   Guanine + H2O + H+ -> Ammonium + Xanthine  (cytosol)
   Genes: k141_19_16 or k141_62_26 or k141_75_57

29. Purine-nucleoside phosphorylase (Xanthosine) (PUNP7), EC 2.4.2.-, 2.4.2.1
   Phosphate + Xanthosine <-> Alpha-D-Ribose 1-phosphate + Xanthine  (cytosol)
   Genes: k141_83_70

30. Purine-nucleoside phosphorylase (Adenosine) (PUNP1), EC 2.4.2.1
   Adenosine + Phosphate <-> Adenine + Alpha-D-Ribose 1-phosphate  (cytosol)
   Genes: k141_83_70

31. Adenine deaminase (ADD), EC 3.5.4.2
   Adenine + H2O + H+ -> Hypoxanthine + Ammonium  (cytosol)
   Genes: k141_35_9 or k141_62_25

32. Adenine phosphoribosyltransferase (ADPT), EC 2.4.2.7, 2.4.2.8
   Adenine + 5-Phospho-alpha-D-ribose 1-diphosphate -> AMP + Diphosphate  (cytosol)
   Genes: k141_19_117 or k141_19_51 or k141_83_37 or k141_90_45

33. Purine-nucleoside phosphorylase (Guanosine) (PUNP3), EC 2.4.2.1, 2.4.2.15
   Guanosine + Phosphate <-> Guanine + Alpha-D-Ribose 1-phosphate  (cytosol)
   Genes: k141_83_70

34. Guanine phosphoribosyltransferase (GUAPRT), EC 2.4.2.22, 2.4.2.7, 2.4.2.8
   Guanine + 5-Phospho-alpha-D-ribose 1-diphosphate -> GMP + Diphosphate  (cytosol)
   Genes: k141_19_117 or k141_19_51 or k141_83_37 or k141_91_98

35. Guanylate kinase (GMP:ATP) (GK1), EC 2.7.4.8
   ATP + GMP <-> ADP + GDP  (cytosol)
   Genes: k141_83_121

36. 5'-nucleotidase (GMP) (NTD9), EC 3.1.3.5
   GMP + H2O -> Guanosine + Phosphate  (cytosol)
   Genes: k141_35_21 or k141_4_44 or k141_90_30

37. Pyrimidine-nucleoside phosphorylase (uracil) (PYNP2r), EC 2.4.2.2, 2.4.2.3
   Phosphate + Uridine <-> Alpha-D-Ribose 1-phosphate + Uracil  (cytosol)
   Genes: k141_83_83

38. Uracil phosphoribosyltransferase (UPPRT), EC 2.4.2.9
   5-Phospho-alpha-D-ribose 1-diphosphate + Uracil -> Diphosphate + UMP  (cytosol)
   Genes: k141_76_62 or k141_91_98

39. 5'-nucleotidase (UMP) (NTD2), EC 3.1.3.5
   H2O + UMP -> Phosphate + Uridine  (cytosol)
   Genes: k141_35_21 or k141_4_44 or k141_90_30

40. Uridine kinase  ATPUridine (URIK1), EC 2.7.1.213, 2.7.1.48
   ATP + Uridine -> ADP + H+ + UMP  (cytosol)
   Genes: k141_88_67

41. UMP kinase (UMPK), EC 2.7.4.14, 2.7.4.22, 2.7.4.4
   ATP + UMP <-> ADP + UDP  (cytosol)
   Genes: k141_68_15 or k141_83_101 or (k141_68_15 and k141_83_101)

42. Uridine kinase (GTP:Uridine) (URIK2), EC 2.7.1.48
   GTP + Uridine -> GDP + H+ + UMP  (cytosol)
   Genes: k141_88_67

43. Xanthine phosphoribosyltransferase (XPPT), EC 2.4.2.22, 2.4.2.8
   5-Phospho-alpha-D-ribose 1-diphosphate + Xanthine -> Diphosphate + Xanthosine 5'-phosphate  (cytosol)
   Genes: k141_19_117 or k141_90_45 or k141_91_98

44. 5'-nucleotidase (XMP) (NTD10), EC 3.1.3.5
   H2O + Xanthosine 5'-phosphate -> Phosphate + Xanthosine  (cytosol)
   Genes: k141_35_21 or k141_4_44 or k141_90_30

45. Cytosine deaminase (CSND), EC 3.5.4.1
   Cytosine + H2O + H+ -> Ammonium + Uracil  (cytosol)
   Genes: k141_19_16

46. Cytidylate kinase (CMP) (CYTK1), EC 2.7.4.14, 2.7.4.25
   ATP + CMP <-> ADP + CDP  (cytosol)
   Genes: k141_83_101

47. Nucleoside-diphosphate kinase (ATP:CDP) (NDPK3), EC 2.7.4.6
   ATP + CDP <-> ADP + CTP  (cytosol)
   Genes: k141_12_12 or k141_91_57

48. Nucleoside-triphosphatase (CTP) (NTP5), EC 3.6.1.15, 3.6.1.5
   CTP + H2O -> CDP + H+ + Phosphate  (cytosol)
   Genes: k141_0_13 or k141_83_135

49. Pyruvate kinase(4) (PYK4), EC 2.7.1.40
   CDP + H+ + Phosphoenolpyruvate -> CTP + Pyruvate  (cytosol)
   Genes: k141_12_12

50. Ribonucleoside triphosphate reductase  CTP (RNTR3), EC 1.17.4.2
   CTP + Reduced thioredoxin -> DCTP + H2O + Oxidized thioredoxin  (cytosol)
   Genes: k141_62_84 or k141_91_169 or k141_92_10 or (k141_62_84 and k141_62_92)

51. DCTP deaminase (DCTPD), EC 3.5.4.13
   DCTP + H2O + H+ -> DUTP + Ammonium  (cytosol)
   Genes: k141_19_16

52. Nucleoside-diphosphate kinase (ATP:dUDP) (NDPK6), EC 2.7.4.6
   ATP + DUDP <-> ADP + DUTP  (cytosol)
   Genes: k141_91_57

53. Nucleoside-diphosphate kinase (ATP:dCDP) (NDPK7), EC 2.7.4.6
   ATP + DCDP <-> ADP + DCTP  (cytosol)
   Genes: k141_91_57

54. Ribonucleoside-triphosphate reductase (CTP) (flavodoxin) (RNTR3c)
   CTP + Flavodoxin (reduced) - obsolete -> DCTP + Flavodoxin (oxidized) - obsolete + H2O  (cytosol)
   Genes: k141_62_84 or (k141_62_84 and k141_62_92)

55. Ribonucleoside-diphosphate reductase (CDP) (RNDR3), EC 1.17.4.1
   CDP + Reduced thioredoxin -> DCDP + H2O + Oxidized thioredoxin  (cytosol)
   Genes: k141_68_11 or k141_91_169 or k141_92_10 or (k141_68_11 and k141_68_12) or (k141_68_11 and k141_91_169) or (k141_68_11 and k141_92_10)

56. Cytidylate kinase (dCMP) (CYTK2), EC 2.7.4.13, 2.7.4.14, 2.7.4.25
   ATP + DCMP <-> ADP + DCDP  (cytosol)
   Genes: k141_83_101

57. Ribonucleoside-diphosphate reductase (CDP) (glutaredoxin) (RNDR3b)
   CDP + Glutaredoxin (reduced) -> DCDP + Glutaredoxin (oxidized) + H2O  (cytosol)
   Genes: k141_68_11 or (k141_68_11 and k141_68_12)

58. Deoxyadenylate kinase (DADK), EC 2.7.4.11, 2.7.4.13, 2.7.4.3
   ATP + DAMP <-> ADP + DADP  (cytosol)
   Genes: k141_91_57

59. Nucleoside-diphosphate kinase (ATP:dADP) (NDPK8), EC 2.7.4.6
   ATP + DADP <-> ADP + DATP  (cytosol)
   Genes: k141_91_57

60. DATP amine hydrolysis (spontaneous) (DATPHs)
   DATP + H2O + H+ -> DITP(4-) + Ammonium  (cytosol)
   Genes: none (spontaneous)

61. Nucleoside triphosphate pyrophosphorylase (ditp) (NTPP10), EC 3.6.1.-, 3.6.1.66
   DITP(4-) + H2O -> DIMP C10H12N4O7P + H+ + Diphosphate  (cytosol)
   Genes: k141_0_12

62. 5'-nucleotidase (dIMP) (NTD12)
   DIMP C10H12N4O7P + H2O -> Deoxyinosine + Phosphate  (cytosol)
   Genes: k141_4_44

63. Deoxyguanylate kinase (dGMP:ATP) (DGK1), EC 2.7.4.12, 2.7.4.13, 2.7.4.8
   ATP + DGMP <-> ADP + DGDP  (cytosol)
   Genes: k141_83_121

64. Nucleoside-diphosphate kinase (ATP:dGDP) (NDPK5), EC 2.7.4.6
   ATP + DGDP <-> ADP + DGTP  (cytosol)
   Genes: k141_91_57

65. Diguanylate cyclase (DGUNC)
   2 GTP -> Cyclic diguanosine monophosphate + 2 Diphosphate  (cytosol)
   Genes: k141_0_122 or k141_19_27 or k141_52_3 or k141_52_8 or k141_90_49 or k141_91_115

66. GTP diphosphohydrolase (GTPH1), EC 3.6.1.5
   GTP + 2 H2O -> GMP + 2 H+ + 2 Phosphate  (cytosol)
   Genes: k141_83_38

67. GTP amine hydrolysis (spontaneous) (GTPHs)
   GTP + H2O + H+ -> Ammonium + XTP  (cytosol)
   Genes: none (spontaneous)

68. Nucleoside triphosphate pyrophosphorylase (xtp) (NTPP11), EC 3.6.1.-, 3.6.1.66
   H2O + XTP -> H+ + Diphosphate + Xanthosine 5'-phosphate  (cytosol)
   Genes: k141_0_12

69. Guanylate cyclase (GUACYC), EC 4.6.1.1, 4.6.1.2
   GTP -> 3',5'-Cyclic GMP + Diphosphate  (cytosol)
   Genes: k141_0_122 or k141_19_145 or k141_19_27 or k141_90_49

70. 3',5'-cyclic-nucleotide phosphodiesterase (PDE4), EC 3.1.4.17, 3.1.4.35
   3',5'-Cyclic GMP + H2O -> GMP + H+  (cytosol)
   Genes: k141_19_27 or k141_46_62 or k141_52_30 or k141_90_107

71. Linear diguanylate phosphodiesterase (LDGUNPD)
   5-Phosphoguanylyl(3->5)guanosine + H2O -> 2 GMP + H+  (cytosol)
   Genes: k141_19_27

72. Nucleoside-diphosphate kinase (ATP:GDP) (NDPK1), EC 2.7.4.6
   ATP + GDP <-> ADP + GTP  (cytosol)
   Genes: k141_12_12 or k141_91_57

73. Nucleoside-diphosphate kinase (ATP:UDP) (NDPK2), EC 2.7.4.6
   ATP + UDP <-> ADP + UTP  (cytosol)
   Genes: k141_91_57

74. Nucleoside triphosphate pyrophosphorylase (utp) (NTPP8), EC 3.6.1.8, 3.6.1.9
   H2O + UTP -> H+ + Diphosphate + UMP  (cytosol)
   Genes: k141_90_99

75. Ribonucleoside triphosphate reductase  UTP (RNTR4), EC 1.17.4.2
   Reduced thioredoxin + UTP -> DUTP + H2O + Oxidized thioredoxin  (cytosol)
   Genes: k141_62_84 or k141_91_169 or k141_92_10 or (k141_62_84 and k141_62_92)

76. Ribonucleoside-triphosphate reductase (UTP) (flavodoxin) (RNTR4c)
   Flavodoxin (reduced) - obsolete + UTP -> DUTP + Flavodoxin (oxidized) - obsolete + H2O  (cytosol)
   Genes: k141_62_84 or (k141_62_84 and k141_62_92)

77. Nicotinate-nucleotide adenylyltransferase (NNATr), EC 2.7.7.1, 2.7.7.18
   ATP + H+ + Nicotinate D-ribonucleotide <-> Deamino-NAD+ + Diphosphate  (cytosol)
   Genes: k141_88_64

78. 5'-nucleotidase (dUMP) (NTD1pp), EC 3.1.3.5, 3.1.3.89
   DUMP + H2O -> Deoxyuridine + Phosphate  (periplasm)
   Genes: k141_35_21

79. 5'-nucleotidase (UMP) (NTD2pp), EC 3.1.3.5
   H2O + UMP -> Phosphate + Uridine  (periplasm)
   Genes: k141_35_21 or k141_83_201

80. 5'-nucleotidase (dCMP) (NTD3), EC 3.1.3.5, 3.1.3.89
   DCMP + H2O -> Deoxycytidine + Phosphate  (cytosol)
   Genes: k141_35_21 or k141_4_44 or k141_90_30

81. Deoxycytidine deaminase (DCYTD), EC 3.5.4.5
   Deoxycytidine + H2O + H+ -> Deoxyuridine + Ammonium  (cytosol)
   Genes: k141_0_56 or k141_19_16

82. Deoxyuridine kinase (ATP:Deoxyuridine) (DURIK1), EC 2.7.1.145, 2.7.1.21
   ATP + Deoxyuridine -> ADP + DUMP + H+  (cytosol)
   Genes: k141_19_24

83. 5'-nucleotidase (dUMP) (NTD1), EC 3.1.3.5, 3.1.3.89
   DUMP + H2O -> Deoxyuridine + Phosphate  (cytosol)
   Genes: k141_4_44 or k141_90_30

84. Thymidylate synthase (TMDS), EC 2.1.1.45
   DUMP + 5,10-Methylenetetrahydrofolate -> 7,8-Dihydrofolate + DTMP  (cytosol)
   Genes: k141_83_77

85. DTMP kinase (DTMPK), EC 2.7.4.12, 2.7.4.13, 2.7.4.9
   ATP + DTMP <-> ADP + DTDP  (cytosol)
   Genes: k141_3_10

86. Nucleoside-diphosphate kinase (ATP:dTDP) (NDPK4), EC 2.7.4.6
   ATP + DTDP <-> ADP + DTTP  (cytosol)
   Genes: k141_91_57

87. Nucleoside triphosphate pyrophosphorylase (dttp) (NTPP7), EC 3.6.1.19, 3.6.1.9
   DTTP + H2O -> DTMP + H+ + Diphosphate  (cytosol)
   Genes: k141_90_99

88. 5'-nucleotidase (dTMP) (NTD5), EC 3.1.3.35, 3.1.3.5, 3.1.3.89
   DTMP + H2O -> Phosphate + Thymidine  (cytosol)
   Genes: k141_35_21 or k141_4_44 or k141_90_30

89. Thymidine kinase (ATP:thymidine) (TMDK1), EC 2.7.1.145, 2.7.1.21
   ATP + Thymidine -> ADP + DTMP + H+  (cytosol)
   Genes: k141_19_24

90. Uridylate kinase (dUMP) (URIDK2r), EC 2.7.4.13, 2.7.4.4, 2.7.4.9
   ATP + DUMP <-> ADP + DUDP  (cytosol)
   Genes: k141_3_10 or k141_68_15 or k141_83_101

91. 5'-nucleotidase (dCMP) (NTD3pp), EC 3.1.3.5, 3.1.3.89
   DCMP + H2O -> Deoxycytidine + Phosphate  (periplasm)
   Genes: k141_35_21

92. 5'-nucleotidase (CMP) (NTD4), EC 3.1.3.5, 3.1.3.91
   CMP + H2O -> Cytidine + Phosphate  (cytosol)
   Genes: k141_35_21 or k141_4_44 or k141_90_30

93. Cytidine deaminase (CYTD), EC 3.5.4.5
   Cytidine + H2O + H+ -> Ammonium + Uridine  (cytosol)
   Genes: k141_0_56

94. ATP:cytidine 5'-phosphotransferase (CYTDK1), EC 2.7.1.213, 2.7.1.48
   ATP + Cytidine -> ADP + CMP + H+  (cytosol)
   Genes: k141_88_67

95. Cytidine kinase (GTP) (CYTDK2), EC 2.7.1.213, 2.7.1.48
   Cytidine + GTP -> CMP + GDP + H+  (cytosol)
   Genes: k141_88_67

96. 5'-nucleotidase (dTMP) (NTD5pp), EC 3.1.3.35, 3.1.3.5, 3.1.3.89
   DTMP + H2O -> Phosphate + Thymidine  (periplasm)
   Genes: k141_35_21

97. 5'-nucleotidase (dAMP) (NTD6), EC 3.1.3.5, 3.1.3.89
   DAMP + H2O -> Deoxyadenosine + Phosphate  (cytosol)
   Genes: k141_4_44 or k141_90_30

98. Deoxyadenosine deaminase (DADA), EC 3.5.4.4
   Deoxyadenosine + H2O + H+ -> Deoxyinosine + Ammonium  (cytosol)
   Genes: k141_19_16

99. 5'-nucleotidase (dAMP) (NTD6pp), EC 3.1.3.5, 3.1.3.89
   DAMP + H2O -> Deoxyadenosine + Phosphate  (periplasm)
   Genes: k141_35_21

100. 5'-nucleotidase (AMP) (NTD7), EC 3.1.3.5
   AMP + H2O -> Adenosine + Phosphate  (cytosol)
   Genes: k141_35_21 or k141_4_44 or k141_83_12 or k141_90_30

101. Adenosine deaminase (ADA), EC 3.5.4.4
   Adenosine + H2O + H+ -> Inosine + Ammonium  (cytosol)
   Genes: k141_19_16 or k141_62_26

102. Adenosine kinase (ADNK1), EC 2.7.1.20, 2.7.1.74
   Adenosine + ATP -> ADP + AMP + H+  (cytosol)
   Genes: k141_19_19 or k141_91_57

103. 5'-nucleotidase (dGMP) (NTD8), EC 3.1.3.5, 3.1.3.89
   DGMP + H2O -> Deoxyguanosine + Phosphate  (cytosol)
   Genes: k141_35_21 or k141_4_44 or k141_90_30

104. Nucleoside-triphosphatase (GTP) (NTP3), EC 3.6.1.15, 3.6.1.5, 3.6.5.1, 3.6.5.2, 3.6.5.3, 3.6.5.4, 3.6.5.5, 3.6.5.6
   GTP + H2O -> GDP + H+ + Phosphate  (cytosol)
   Genes: k141_0_20 or k141_52_34 or k141_83_135 or k141_91_33 or (k141_0_12 and k141_91_33 and k141_91_34)

105. Nucleoside triphosphate pyrophosphorylase (gtp) (NTPP2), EC 3.6.1.-, 3.6.1.8, 3.6.1.9
   GTP + H2O -> GMP + H+ + Diphosphate  (cytosol)
   Genes: k141_68_11

106. Pyruvate kinase(2) (PYK2), EC 2.7.1.40
   H+ + Phosphoenolpyruvate + UDP -> Pyruvate + UTP  (cytosol)
   Genes: k141_12_12

107. Pyruvate kinase(3) (PYK3), EC 2.7.1.40
   GDP + H+ + Phosphoenolpyruvate -> GTP + Pyruvate  (cytosol)
   Genes: k141_12_12

108. Ribonucleoside-diphosphate reductase (ADP) (RNDR1), EC 1.17.4.1
   ADP + Reduced thioredoxin -> DADP + H2O + Oxidized thioredoxin  (cytosol)
   Genes: k141_68_11 or k141_91_169 or k141_92_10 or (k141_68_11 and k141_68_12) or (k141_68_11 and k141_91_169) or (k141_68_11 and k141_92_10)

109. Ribonucleoside-diphosphate reductase (ADP) (glutaredoxin) (RNDR1b)
   ADP + Glutaredoxin (reduced) -> DADP + Glutaredoxin (oxidized) + H2O  (cytosol)
   Genes: k141_68_11 or (k141_68_11 and k141_68_12)

110. Ribonucleoside-diphosphate reductase (GDP) (RNDR2), EC 1.17.4.1
   GDP + Reduced thioredoxin -> DGDP + H2O + Oxidized thioredoxin  (cytosol)
   Genes: k141_68_11 or k141_91_169 or k141_92_10 or (k141_68_11 and k141_68_12) or (k141_68_11 and k141_91_169) or (k141_68_11 and k141_92_10)

111. Ribonucleoside-diphosphate reductase (GDP) (glutaredoxin) (RNDR2b)
   GDP + Glutaredoxin (reduced) -> DGDP + Glutaredoxin (oxidized) + H2O  (cytosol)
   Genes: k141_68_11 or (k141_68_11 and k141_68_12)

112. Ribonucleoside-diphosphate reductase (UDP) (RNDR4), EC 1.17.4.1
   Reduced thioredoxin + UDP -> DUDP + H2O + Oxidized thioredoxin  (cytosol)
   Genes: k141_68_11 or k141_91_169 or k141_92_10 or (k141_68_11 and k141_68_12) or (k141_68_11 and k141_91_169) or (k141_68_11 and k141_92_10)

113. Ribonucleoside-diphosphate reductase (UDP) (glutaredoxin) (RNDR4b)
   Glutaredoxin (reduced) + UDP -> DUDP + Glutaredoxin (oxidized) + H2O  (cytosol)
   Genes: k141_68_11 or (k141_68_11 and k141_68_12)

114. Ribonucleoside triphosphate reductase  ATP (RNTR1), EC 1.17.4.2
   ATP + Reduced thioredoxin -> DATP + H2O + Oxidized thioredoxin  (cytosol)
   Genes: k141_62_84 or k141_91_169 or k141_92_10 or (k141_62_84 and k141_62_92)

115. Ribonucleoside-triphosphate reductase (ATP) (flavodoxin) (RNTR1c)
   ATP + Flavodoxin (reduced) - obsolete -> DATP + Flavodoxin (oxidized) - obsolete + H2O  (cytosol)
   Genes: k141_62_84 or (k141_62_84 and k141_62_92)

116. Ribonucleoside triphosphate reductase  GTP (RNTR2), EC 1.17.4.2
   GTP + Reduced thioredoxin -> DGTP + H2O + Oxidized thioredoxin  (cytosol)
   Genes: k141_62_84 or k141_91_169 or k141_92_10 or (k141_62_84 and k141_62_92)

117. Ribonucleoside-triphosphate reductase (GTP) (flavodoxin) (RNTR2c)
   Flavodoxin (reduced) - obsolete + GTP -> DGTP + Flavodoxin (oxidized) - obsolete + H2O  (cytosol)
   Genes: k141_62_84 or (k141_62_84 and k141_62_92)

Genes: k141_35_21, k141_83_201, k141_4_44, k141_19_16, k141_62_26, k141_35_9, k141_62_25, k141_91_57, k141_83_121, k141_26_4, k141_19_19, k141_35_58, k141_91_82, k141_19_117, k141_19_51, k141_83_37, k141_90_45, k141_52_18, k141_0_56, k141_88_67, k141_83_101, k141_0_122, k141_19_27, k141_52_3, k141_52_8, k141_90_49, k141_91_115, k141_3_10, k141_19_24, k141_83_70, k141_83_83, k141_83_38, k141_19_145, k141_75_57, k141_91_98, k141_12_12, k141_88_64, k141_90_30, k141_83_12, k141_83_135, k141_0_20, k141_52_34, k141_91_33, k141_0_12, k141_91_34, k141_0_13, k141_68_11, k141_90_99, k141_46_62, k141_52_30, k141_90_107, k141_91_169, k141_92_10, k141_68_12, k141_62_84, k141_62_92, k141_83_77, k141_68_15, k141_76_62